De Novo Triacylglycerol Biosynthesis TG(8:0/i-18:0/i-19:0) (SMP0037715, PW038618)

Organism: Homo sapiens
Category: Metabolite Pathway / Metabolic

Summary
A triglyceride (TG, triacylglycerol, TAG, or triacylglyceride) is an ester derived from glycerol and three fatty acids. Triglycerides are the main constituents of body fat in humans and other animals, as well as vegetable fat. They are also present in the blood to enable the bidirectional transference of adipose fat and blood glucose from the liver, and are a major component of human skin oils. (Wikipedia) De novo biosynthesis of triglycerides is also known as the phosphatidic acid pathway, and it is mainly associated with the liver and adipose tissue. All membrane-localized enzymes are coloured dark green in the image. First, dihydroxyacetone phosphate (or glycerone phosphate) from glycolysis is used by the cytosolic enzyme glycerol-3-phosphate dehydrogenase [NAD(+)] to synthesize sn-glycerol 3-phosphate. Second, the mitochondrial outer membrane enzyme glycerol-3-phosphate acyltransferase esterifies an acyl-group to the sn-1 position of sn-glycerol 3-phosphate to form 1-acyl-sn-glycerol 3-phosphate (lysophosphatidic acid or LPA). The next three steps are localized to the endoplasmic reticulum membrane. The enzyme 1-acyl-sn-glycerol-3-phosphate acyltransferase converts LPA into phosphatidic acid (1,2-diacyl-sn-glycerol 3-phosphate) by esterifying an acyl-group to the sn-2 position of the glycerol backbone. Next, magnesium-dependent phosphatidate phosphatase catalyzes the conversion of phosphatidic acid into diacylglycerol. Last, the enzyme diacylglycerol O-acyltransferase synthesizes triacylglycerol from diacylglycerol and a fatty acyl-CoA.

Proteins
Glycerol-3-phosphate acyltransferase 1, mitochondrial (GPAM, Q9HCL2); Glycerol-3-phosphate dehydrogenase [NAD(+)], cytoplasmic (GPD1, P21695); 1-acyl-sn-glycerol-3-phosphate acyltransferase alpha (AGPAT1, Q99943); Diacylglycerol O-acyltransferase 1 (DGAT1, O75907); Phosphatidate phosphatase LPIN1 (LPIN1, Q14693)

Metabolites
Coenzyme A; DG(8:0/i-18:0/0:0); Dihydroxyacetone phosphate; Glycerol 3-phosphate; Hydrogen Ion; Isononadecanoyl-CoA; Isooctadecanoyl-CoA; LPA(8:0/0:0); NAD; NADH; Octanoyl-CoA; PA(8:0/i-18:0); Phosphate; TG(8:0/i-18:0/i-19:0); Water

Reactions
1. NADH + Dihydroxyacetone phosphate + Hydrogen Ion => NAD + Glycerol 3-phosphate; enzyme: Glycerol-3-phosphate dehydrogenase [NAD(+)], cytoplasmic (GPD1)
2. Octanoyl-CoA + Glycerol 3-phosphate => Coenzyme A + LPA(8:0/0:0); enzyme: Glycerol-3-phosphate acyltransferase 1, mitochondrial (GPAM)
3. LPA(8:0/0:0) + Isooctadecanoyl-CoA => Coenzyme A + PA(8:0/i-18:0); enzyme: 1-acyl-sn-glycerol-3-phosphate acyltransferase alpha (AGPAT1)
4. Water + PA(8:0/i-18:0) => DG(8:0/i-18:0/0:0) + Phosphate; enzyme: Phosphatidate phosphatase LPIN1 (LPIN1)
5. DG(8:0/i-18:0/0:0) + Isononadecanoyl-CoA => Coenzyme A + TG(8:0/i-18:0/i-19:0); enzyme: Diacylglycerol O-acyltransferase 1 (DGAT1)

Linked pathways
Glycolysis via Dihydroxyacetone phosphate

References
PMID 18238778, PMID 21873652, PMID 16214399, PMID 8944226, PMID 24549054, PMID 7772607, PMID 14702039, PMID 17974005